KBase model GCF_000010505.1: Amino sugar and nucleotide sugar metabolism
Organism: Porphyromonas gingivalis ATCC 33277
9 reactions and 9 genes.
The model file names no subsystems; reactions are grouped by the subsystem or pathway that their identifiers have in BiGG, VMH, KEGG or MetaCyc, so a group may be only a fragment of its pathway.

1. UDP-N-acetyl-D-glucosamine 2-epimerase (rxn00292_c0), EC 3.2.1.183, 5.1.3.14
   H2O + UDP-N-acetylglucosamine -> UDP + N-Acetyl-D-mannosamine  (cytosol)
   Genes: wecB [PGN_RS01125]

2. UDP-N-acetyl-D-glucosamine 4-epimerase (rxn00295_c0), EC 5.1.3.2, 5.1.3.7
   UDP-N-acetylglucosamine <-> UDP-N-acetyl-D-galactosamine  (cytosol)
   Genes: galE [PGN_RS07685]

3. UDP-N-acetyl-D-glucosamine 2-epimerase (rxn00297_c0), EC 5.1.3.14
   UDP-N-acetylglucosamine <-> UDP-N-acetyl-D-mannosamine  (cytosol)
   Genes: wecB [PGN_RS01125]

4. UDP-N-acetylmuramate:NADP+ oxidoreductase (rxn02285_c0), EC 1.1.1.158, 1.3.1.98
   NADP + UDP-MurNAc <-> NADPH + H+ + UDP-N-acetylglucosamine enolpyruvate  (cytosol)
   Genes: murB [PGN_RS05420]

5. Phosphoenolpyruvate:UDP-N-acetyl-D-glucosamine 1-carboxyvinyl-transferase (rxn00461_c0), EC 2.5.1.7
   UDP-N-acetylglucosamine + Phosphoenolpyruvate <-> Phosphate + UDP-N-acetylglucosamine enolpyruvate  (cytosol)
   Genes: murA [PGN_RS05530]

6. chitobiose N-acetylglucosaminohydrolase (rxn00016_c0), EC 3.2.1.52
   H2O + Chitobiose -> 2 N-Acetyl-D-glucosamine  (cytosol)
   Genes: PGN_RS00050 and PGN_RS00185

7. D-Glucosamine 1-phosphate 1,6-phosphomutase (rxn01485_c0), EC 5.4.2.10
   D-Glucosamine1-phosphate <-> D-Glucosamine phosphate  (cytosol)
   Genes: glmM [PGN_RS05705]

8. D-glucosamine-6-phosphate aminohydrolase (ketol isomerizing) (rxn00552_c0), EC 3.5.99.6
   H2O + D-Glucosamine phosphate -> NH3 + D-fructose-6-phosphate  (cytosol)
   Genes: PGN_RS02890 and nagB [PGN_RS03945]

9. Acetyl-CoA:D-glucosamine-1-phosphate N-acetyltransferase (rxn03638_c0), EC 2.3.1.157
   Acetyl-CoA + D-Glucosamine1-phosphate -> CoA + H+ + N-Acetyl-D-glucosamine1-phosphate  (cytosol)